One subsystem of Generic genome-scale metabolic model of Homo sapiens (QuantitativeBiology/ai-hackathon-humangem), a genome-scale metabolic model of Homo sapiens: 23 reactions and 27 genes.

- ATP + glyceraldehyde => ADP + D-glyceraldehyde 3-phosphate + H+ in the cytosol. ATP:D-glyceraldehyde 3-phosphotransferase (EC 2.7.1.28), no gene assigned. PMID 12125098. Rhea 13941; KEGG R01059; MetaNetX MNXR180474.
- D-glucitol + NAD+ <=> glucose + H+ + NADH in the cytosol. Aldehyde Reductase (EC 1.1.1.21), no gene assigned. PMID 9537432. MetaNetX MNXR146268.
- D-glucitol + NADP+ <=> glucose + H+ + NADPH in the cytosol. D-Glucitol:NADP+ 1-oxidoreductase (EC 1.1.1.21), encoded by AKR1B1. Rhea 59924; KEGG R01787; MetaNetX MNXR198702.
- D-glucitol + NAD+ <=> fructose + H+ + NADH in the cytosol. D-Glucitol:NAD+ 2-oxidoreductase (EC 1.1.1.14), encoded by SORD. Rhea 33031; KEGG R00875; MetaNetX MNXR189856.
- ATP + fructose => ADP + fructose-1-phosphate + H+ in the cytosol. ATP:D-fructose 1-phosphotransferase (EC 2.7.1.3), encoded by KHK. PMID 2996495, 7833921. Rhea 18145; KEGG R00866; MetaNetX MNXR189690.
- DHAP + glyceraldehyde <=> fructose-1-phosphate in the cytosol. D-fructose 1-phosphate D-glyceraldehyde-3-phosphate-lyase (EC 4.1.2.13), encoded by ALDOC or ALDOB or ALDOA. PMID 5114731, 5655259, 6054986. Rhea 30851; KEGG R02568; MetaNetX MNXR191073.
- ATP + fructose => ADP + fructose-3-phosphate + H+ in the cytosol. fructose phosphorylation (EC 2.7.1.-), encoded by FN3K or FGGY.
- ATP + fructose => ADP + fructose-6-phosphate + H+ in the cytosol. ATP:D-fructose 6-phosphotransferase (EC 2.7.1.1), encoded by HKDC1 or HK1 or HK2 or HK3. PMID 16906315, 7061426, 7150652, 8717435. Rhea 16125; KEGG R00760; MetaNetX MNXR151493.
- ATP + fructose-6-phosphate => ADP + fructose-2,6-bisphosphate + H+ in the cytosol. 6-phosphofructo-2-kinase (fructose-6-phosphate) (EC 2.7.1.105), encoded by PFKFB4 or PFKFB2 or PFKFB1 or PFKFB3. PMID 7506254, 7688733. MetaNetX MNXR124534.
- fructose-2,6-bisphosphate + H2O => fructose-6-phosphate + Pi in the cytosol. beta-D-fructose-2,6-bisphosphate 2-phosphohydrolase (EC 3.1.3.46, 3.1.3.11), encoded by TIGAR or PFKFB4 or PFKFB2 or PFKFB1 or PFKFB3. PMID 11245921, 12379646, 15170386, 15581487, 16316985, 2837207. Rhea 17289; KEGG R00763; MetaNetX MNXR130293.
- fructose-6-phosphate <=> mannose-6-phosphate in the cytosol. D-mannose-6-phosphate aldose-ketose-isomerase (EC 5.3.1.8), encoded by MPI. PMID 10571009, 12231825, 15033941, 2085314, 7702210, 8381960. Rhea 12356; KEGG R00772; MetaNetX MNXR191977.
- mannose-6-phosphate => mannose-1-phosphate in the cytosol. D-mannose 6-phosphate 1,6-phosphomutase (EC 5.4.2.8), encoded by PMM1 or PMM2. PMID 10593562, 12889654, 15361947. Rhea 11140; KEGG R01818; MetaNetX MNXR145703.
- ATP + mannose-1-phosphate => ADP + D-mannose-1,6-bisphosphate + H+ in the cytosol. FAM20B glycosaminoglycan xylosylkinase (mannose-1-phosphate) (EC 2.7.1.-), encoded by FAM20B. PMID 10085245. MetaNetX MNXR103514.
- GDP + H+ + mannose-1-phosphate => GDP-mannose + Pi in the cytosol. GDP:D-mannose-1-phosphate guanylyltransferase (EC 2.7.7.22, 2.7.7.13), encoded by GMPPA and GMPPB. PMID 13876695. Rhea 12905; KEGG R00883; MetaNetX MNXR145513.
- GDP-mannose => GDP-4-dehydro-6-deoxy-D-mannose + H2O in the cytosol. GDP-alpha-D-mannose 4,6-hydro-lyase (GDP-4-dehydro-alpha-D-rhamnose-forming) (EC 4.2.1.47), encoded by GMDS. PMID 9893952. Rhea 23820; KEGG R00888; MetaNetX MNXR189638.
- GDP-4-dehydro-6-deoxy-D-mannose + H+ + NADH => GDP-L-fucose + NAD+ in the cytosol. GDP-L-fucose:NADP+ 4-oxidoreductase (3,5-epimerizing) (EC 1.1.1.271), encoded by GFUS. PMID 10410995, 2428310, 9603974. Rhea 18885; KEGG R05692; MetaNetX MNXR146804.
- GDP-4-dehydro-6-deoxy-D-mannose + H+ + NADPH => GDP-L-fucose + NADP+ in the cytosol. GDP-L-fucose:NADP+ 4-oxidoreductase (3,5-epimerizing) (EC 1.1.1.271), encoded by GFUS. Rhea 18885; KEGG R05692; MetaNetX MNXR198693.
- GTP + H+ + mannose-1-phosphate => GDP-mannose + PPi in the cytosol. GTP:alpha-D-mannose-1-phosphate guanylyltransferase (EC 2.7.7.13), encoded by GMPPA and GMPPB. PMID 10025667, 8549746, 9451026. Rhea 15229; KEGG R00885; MetaNetX MNXR145509.
- ATP + D-glucitol => ADP + H+ + sorbitol-3-phosphate in the cytosol. FAM20B glycosaminoglycan xylosylkinase (D-glucitol) (EC 2.7.1.-), encoded by FAM20B. PMID 2211634. MetaNetX MNXR103725.
- 6-deoxy-L-galactose + ATP <=> ADP + H+ + L-fucose-1-phosphate in the cytosol. ATP:6-deoxy-L-galactose 1-phosphotransferase (EC 2.7.1.52), encoded by FCSK. PMID 12056818, 12413479. Rhea 13241; KEGG R03161; MetaNetX MNXR151974.
- GTP + H+ + L-fucose-1-phosphate => GDP-L-fucose + PPi in the cytosol. GTP:beta-L-fucose-1-phosphate guanylyltransferase (EC 2.7.7.30), encoded by FPGT. PMID 5646162, 6251080. Rhea 13549; KEGG R01951; MetaNetX MNXR198189.
- 6-deoxy-L-galactose => L-fuculose in the cytosol. L-fucose aldose-ketose-isomerase (EC 5.3.1.25), no gene assigned. PMID 457669, 5050937. Rhea 17233; KEGG R03163; MetaNetX MNXR115894.
- ATP + mannose => ADP + H+ + mannose-6-phosphate in the cytosol. ATP:D-mannose 6-phosphotransferase (EC 2.7.1.1), encoded by HKDC1 or HK1 or HK2 or HK3. PMID 16906315, 7061426, 7150652, 8717435. Rhea 11028; KEGG R01326; MetaNetX MNXR152967.

Genes: PFKFB4, PFKFB2, PFKFB1, PFKFB3, KHK, SORD, AKR1B1, FAM20B, FN3K, FGGY, HKDC1, HK1, HK2, HK3, ALDOC, ALDOB, ALDOA, MPI, PMM1, PMM2, GMPPA, GMPPB, GMDS, GFUS, FPGT, FCSK, TIGAR

Subsystem: Fructose and mannose metabolism